Peptide metabolism in Escherichia coli P0298942 14
Subsystem of AGORA2 Escherichia coli P0298942 14, a genome-scale metabolic model of Escherichia coli P0298942 14, version 2.01. It holds 18 reactions and 8 genes.

- L-alanyl-L-aspartate + Water ⇌ L-alanine + L-aspartate in the cytosol. Hydrolysis of L-alanyl-L-aspartate (EC 3.4.11.23), encoded by ECP029894214_RS21315 or ECP029894214_RS00880 or ECP029894214_RS10265 or ECP029894214_RS17260 or ECP029894214_RS20845 or ECP029894214_RS17785 or ECP029894214_RS09610 or (ECP029894214_RS00590 or ECP029894214_RS17785).
- L-alanyl-L-glutamine + Water ⇌ L-alanine + L-glutamine in the cytosol. Hydrolysis of L-alanyl-L-glutamine (EC 3.4.11.23), encoded by ECP029894214_RS21315 or ECP029894214_RS00880 or ECP029894214_RS10265 or ECP029894214_RS17260 or ECP029894214_RS20845 or ECP029894214_RS17785 or ECP029894214_RS09610 or (ECP029894214_RS00590 or ECP029894214_RS17785).
- L-alanyl-L-glutamate + Water ⇌ L-alanine + L-glutamate in the cytosol. Hydrolysis of L-alanyl-L-glutamate (EC 3.4.11.23), encoded by ECP029894214_RS21315 or ECP029894214_RS00880 or ECP029894214_RS10265 or ECP029894214_RS17260 or ECP029894214_RS20845 or ECP029894214_RS17785 or ECP029894214_RS09610 or (ECP029894214_RS00590 or ECP029894214_RS17785).
- L-alanylglycine + Water ⇌ L-alanine + Glycine in the cytosol. Hydrolysis of L-alanylglycine (EC 3.4.11.23), encoded by ECP029894214_RS21315 or ECP029894214_RS00880 or ECP029894214_RS10265 or ECP029894214_RS17260 or ECP029894214_RS20845 or ECP029894214_RS17785 or ECP029894214_RS09610 or (ECP029894214_RS17785 or ECP029894214_RS00590).
- L-alanyl-L-histidine + Water ⇌ L-alanine + L-histidine in the cytosol. Hydrolysis of L-alanyl-L-histidine (EC 3.4.11.23), encoded by ECP029894214_RS21315 or ECP029894214_RS00880 or ECP029894214_RS10265 or ECP029894214_RS17260 or ECP029894214_RS20845 or ECP029894214_RS17785 or ECP029894214_RS09610 or (ECP029894214_RS00590 or ECP029894214_RS17785).
- L-alanyl-L-leucine + Water ⇌ L-alanine + L-leucine in the cytosol. Hydrolysis of L-alanyl-L-leucine (EC 3.4.11.23), encoded by ECP029894214_RS21315 or ECP029894214_RS00880 or ECP029894214_RS10265 or ECP029894214_RS17260 or ECP029894214_RS20845 or ECP029894214_RS17785 or ECP029894214_RS09610 or (ECP029894214_RS00590 or ECP029894214_RS17785).
- L-alanyl-L-threonine + Water ⇌ L-alanine + L-threonine in the cytosol. Hydrolysis of L-alanyl-L-threonine (EC 3.4.11.23), encoded by ECP029894214_RS21315 or ECP029894214_RS00880 or ECP029894214_RS10265 or ECP029894214_RS17260 or ECP029894214_RS20845 or ECP029894214_RS17785 or ECP029894214_RS09610 or (ECP029894214_RS00590 or ECP029894214_RS17785).
- Water + L-methionyl-L-alanine ⇌ L-alanine + L-methionine in the cytosol. Hydrolysis of L-methionyl-L-alanine (EC 3.4.11.23), encoded by ECP029894214_RS21315 or ECP029894214_RS00880 or ECP029894214_RS10265 or ECP029894214_RS17260 or ECP029894214_RS20845 or ECP029894214_RS17785 or ECP029894214_RS09610 or (ECP029894214_RS00590 or ECP029894214_RS17785).
- Glycyl-L-methionine + Water ⇌ Glycine + L-methionine in the cytosol. Hydrolysis of Glycyl-L-methionine (EC 3.4.11.23), encoded by ECP029894214_RS21315 or ECP029894214_RS00880 or ECP029894214_RS10265 or ECP029894214_RS17260 or ECP029894214_RS20845 or ECP029894214_RS17785 or ECP029894214_RS09610 or (ECP029894214_RS17785 or ECP029894214_RS00590).
- Glycyl-L-asparagine + Water ⇌ L-asparagine + Glycine in the cytosol. Hydrolysis of Glycyl-L-asparagine (EC 3.4.11.23), encoded by ECP029894214_RS21315 or ECP029894214_RS00880 or ECP029894214_RS10265 or ECP029894214_RS17260 or ECP029894214_RS20845 or ECP029894214_RS17785 or ECP029894214_RS09610 or (ECP029894214_RS17785 or ECP029894214_RS00590).
- Glycyl-L-aspartate + Water ⇌ L-aspartate + Glycine in the cytosol. Hydrolysis of Glycyl-L-aspartate (EC 3.4.11.23), encoded by ECP029894214_RS21315 or ECP029894214_RS00880 or ECP029894214_RS10265 or ECP029894214_RS17260 or ECP029894214_RS20845 or ECP029894214_RS17785 or ECP029894214_RS09610 or (ECP029894214_RS00590 or ECP029894214_RS17785).
- Glycyl-L-glutamine + Water ⇌ L-glutamine + Glycine in the cytosol. Hydrolysis of Glycyl-L-glutamine (EC 3.4.11.23), encoded by ECP029894214_RS21315 or ECP029894214_RS00880 or ECP029894214_RS10265 or ECP029894214_RS17260 or ECP029894214_RS20845 or ECP029894214_RS17785 or ECP029894214_RS09610 or (ECP029894214_RS17785 or ECP029894214_RS00590).
- Glycyl-L-glutamate + Water ⇌ L-glutamate + Glycine in the cytosol. Hydrolysis of Glycyl-L-glutamate (EC 3.4.11.23), encoded by ECP029894214_RS21315 or ECP029894214_RS00880 or ECP029894214_RS10265 or ECP029894214_RS17260 or ECP029894214_RS20845 or ECP029894214_RS17785 or ECP029894214_RS09610 or (ECP029894214_RS17785 or ECP029894214_RS00590).
- Glycylleucine + Water ⇌ Glycine + L-leucine in the cytosol. Hydrolysis of Glycylleucine (EC 3.4.11.2), encoded by ECP029894214_RS21315 or ECP029894214_RS00880 or ECP029894214_RS10265 or ECP029894214_RS17260 or ECP029894214_RS20845 or ECP029894214_RS17785 or ECP029894214_RS09610 or (ECP029894214_RS17785 or ECP029894214_RS00590).
- Glycylphenylalanine + Water ⇌ Glycine + L-phenylalanine in the cytosol. Hydrolysis of Glycylphenylalanine (EC 3.4.11.2), encoded by ECP029894214_RS21315 or ECP029894214_RS00880 or ECP029894214_RS10265 or ECP029894214_RS17260 or ECP029894214_RS20845 or ECP029894214_RS17785 or ECP029894214_RS09610 or (ECP029894214_RS17785 or ECP029894214_RS00590).
- Glycylproline + Water ⇌ Glycine + L-proline in the cytosol. Hydrolysis of Prolylglycine (EC 3.4.13.18), encoded by ECP029894214_RS21315 or ECP029894214_RS00880 or ECP029894214_RS10265 or ECP029894214_RS17260 or ECP029894214_RS20845 or ECP029894214_RS17785 or ECP029894214_RS09610 or (ECP029894214_RS17785 or ECP029894214_RS00590).
- Glycyl-L-tyrosine + Water ⇌ Glycine + L-tyrosine in the cytosol. Hydrolysis of Glycyl-L-tyrosine (EC 3.4.11.23), encoded by ECP029894214_RS21315 or ECP029894214_RS00880 or ECP029894214_RS10265 or ECP029894214_RS17260 or ECP029894214_RS20845 or ECP029894214_RS17785 or ECP029894214_RS09610 or (ECP029894214_RS00590 or ECP029894214_RS17785).
- Gly-Cys + Water → L-cysteine + Glycine in the cytosol. Gly-Cys aminopeptidase, encoded by ECP029894214_RS21315 or ECP029894214_RS00880 or ECP029894214_RS10265 or ECP029894214_RS17260 or ECP029894214_RS20845 or ECP029894214_RS17785 or ECP029894214_RS09610 or (ECP029894214_RS17785 or ECP029894214_RS00590).

Genes: ECP029894214_RS21315, ECP029894214_RS00880, ECP029894214_RS10265, ECP029894214_RS17260, ECP029894214_RS20845, ECP029894214_RS17785, ECP029894214_RS09610, ECP029894214_RS00590